EMBL GEMs Barnesiella intestinihominis YIT 11860: Cofactor and Prosthetic Group Biosynthesis
Organism: Barnesiella intestinihominis YIT 11860
90 reactions and 71 genes.
The model file names no subsystems; reactions are grouped by the subsystem or pathway that their identifiers have in BiGG, VMH, KEGG or MetaCyc, so a group may be only a fragment of its pathway.

1. 4-amino-4-deoxychorismate synthase, EC 2.6.1.85
   Chorismate + L-Glutamine -> 4-amino-4-deoxychorismate + L-Glutamate  (cytosol)

2. 4-aminobenzoate synthase, EC 4.1.3.38
   4-amino-4-deoxychorismate -> 4-Aminobenzoate + H+ + Pyruvate  (cytosol)
   Genes: mltG [WP_008861542_1]

3. Dihydropteroate synthase, EC 2.5.1.15
   4-Aminobenzoate + 6-hydroxymethyl-dihydropterin pyrophosphate -> Dihydropteroate + Diphosphate  (cytosol)
   Genes: WP_008861116.1

4. Dihydrofolate synthase, EC 6.3.2.17
   ATP + Dihydropteroate + L-Glutamate -> ADP + 7,8-Dihydrofolate + H+ + Phosphate  (cytosol)
   Genes: HMPREF9448_RS08095 [WP_008862113_1]

5. Dihydrofolate reductase, EC 1.5.1.3
   7,8-Dihydrofolate + H+ + Nicotinamide adenine dinucleotide phosphate - reduced <-> Nicotinamide adenine dinucleotide phosphate + 5,6,7,8-Tetrahydrofolate  (cytosol)
   Genes: HMPREF9448_RS11880 [WP_008862820_1]

6. 1-deoxy-D-xylulose 5-phosphate synthase, EC 2.2.1.7
   Glyceraldehyde 3-phosphate + H+ + Pyruvate -> CO2 + 1-deoxy-D-xylulose 5-phosphate  (cytosol)
   Genes: dxs [WP_008861780_1]

7. 1-deoxy-D-xylulose reductoisomerase, EC 1.1.1.267
   1-deoxy-D-xylulose 5-phosphate + H+ + Nicotinamide adenine dinucleotide phosphate - reduced -> 2-C-methyl-D-erythritol 4-phosphate + Nicotinamide adenine dinucleotide phosphate  (cytosol)
   Genes: HMPREF9448_RS08160 [WP_040296041_1]

8. 2-C-methyl-D-erythritol 4-phosphate cytidylyltransferase, EC 2.7.7.60
   2-C-methyl-D-erythritol 4-phosphate + CTP + H+ -> 4-(cytidine 5'-diphospho)-2-C-methyl-D-erythritol + Diphosphate  (cytosol)
   Genes: HMPREF9448_RS10690 [WP_008862585_1]

9. 4-(cytidine 5'-diphospho)-2-C-methyl-D-erythritol kinase, EC 2.7.1.148
   4-(cytidine 5'-diphospho)-2-C-methyl-D-erythritol + ATP -> 2-phospho-4-(cytidine 5'-diphospho)-2-C-methyl-D-erythritol + ADP + H+  (cytosol)
   Genes: ispE [WP_008861546_1]

10. 2-C-methyl-D-erythritol 2,4-cyclodiphosphate synthase, EC 4.6.1.12
   2-phospho-4-(cytidine 5'-diphospho)-2-C-methyl-D-erythritol -> 2-C-methyl-D-erythritol 2,4-cyclodiphosphate + CMP  (cytosol)
   Genes: ispF [WP_008862486_1]

11. Pyridoxine 5'-phosphate synthase
   1-deoxy-D-xylulose 5-phosphate + Nicotinamide adenine dinucleotide + O-Phospho-4-hydroxy-L-threonine -> CO2 + H+ + 2 H2O + Nicotinamide adenine dinucleotide - reduced + Pyridoxine 5'-phosphate + Phosphate  (cytosol)
   Genes: pdxA [WP_008861014_1] or (pdxA [WP_008861014_1] and HMPREF9448_RS11375 [WP_008862722_1])

12. Pyridoxine 5'-phosphate oxidase (anaerboic
   Nicotinamide adenine dinucleotide + Pyridoxine 5'-phosphate -> H+ + Nicotinamide adenine dinucleotide - reduced + Pyridoxal 5'-phosphate  (cytosol)

13. D-alanine transaminase
   D-Alanine + Pyridoxal 5'-phosphate -> Pyridoxamine 5'-phosphate + Pyruvate  (cytosol)
   Genes: glyA [WP_008862577_1]

14. Pyridoxamine 5'-phosphate oxidase, EC 1.4.3.5
   H2O + O2 + Pyridoxamine 5'-phosphate -> Hydrogen peroxide + Ammonium + Pyridoxal 5'-phosphate  (cytosol)

15. Alanine transaminase
   L-Alanine + Pyridoxal 5'-phosphate -> Pyridoxamine 5'-phosphate + Pyruvate  (cytosol)
   Genes: glyA [WP_008862577_1]

16. Thiazole phosphate synthesis
   ATP + Dehydroglycine + 1-deoxy-D-xylulose 5-phosphate + H+ + IscS with bound sulfur + Nicotinamide adenine dinucleotide phosphate - reduced -> 4-Methyl-5-(2-phosphoethyl)-thiazole + AMP + CO2 + 2 H2O + IscS sulfur acceptor protein + Nicotinamide adenine dinucleotide phosphate + Diphosphate  (cytosol)

17. Thiamine-phosphate diphosphorylase, EC 2.5.1.3
   2-Methyl-4-amino-5-hydroxymethylpyrimidine diphosphate + 4-Methyl-5-(2-phosphoethyl)-thiazole + H+ -> Diphosphate + Thiamin monophosphate  (cytosol)
   Genes: thiD [WP_008862158_1] or HMPREF9448_RS08330 [WP_008862161_1]

18. Thiamine-phosphate kinase, EC 2.7.4.16
   ATP + Thiamin monophosphate -> ADP + Thiamine diphosphate  (cytosol)
   Genes: thiL [WP_008860802_1]

19. 2-oxoglutarate decarboxylase, EC 4.1.1.71
   2-Oxoglutarate + H+ + Thiamine diphosphate -> CO2 + Succinate semialdehyde-thiamin diphosphate anion  (cytosol)
   Genes: menD [WP_008861769_1]

20. 2-succinyl-6-hydroxy-2,4-cyclohexadiene 1-carboxylate synthase
   Isochorismate + Succinate semialdehyde-thiamin diphosphate anion -> 2-Succinyl-6-hydroxy-2,4-cyclohexadiene-1-carboxylate + Pyruvate + Thiamine diphosphate  (cytosol)
   Genes: menD [WP_008861769_1]

21. O-succinylbenzoate-CoA synthase, EC 4.2.1.113
   2-Succinyl-6-hydroxy-2,4-cyclohexadiene-1-carboxylate -> H2O + O-Succinylbenzoate  (cytosol)
   Genes: HMPREF9448_RS06410 [WP_008861771_1]

22. O-succinylbenzoate-CoA ligase, EC 6.2.1.26
   ATP + Coenzyme A + O-Succinylbenzoate -> AMP + Diphosphate + O-Succinylbenzoyl-CoA  (cytosol)

23. 1,4-dihydroxy-2-napthoyl-CoA synthase
   H+ + O-Succinylbenzoyl-CoA -> 1,4-dihydroxy-2-napthoyl-CoA + H2O  (cytosol)
   Genes: menB [WP_008861770_1]

24. 1,4-dihydroxy-2-napthoyl-CoA thioesterase
   1,4-dihydroxy-2-napthoyl-CoA + H2O -> Coenzyme A + 1,4-Dihydroxy-2-naphthoate + H+  (cytosol)

25. 1,4-dihydroxy-2-naphthoate octaprenyltransferase
   1,4-Dihydroxy-2-naphthoate + All-trans-Octaprenyl diphosphate -> 2-Demethylmenaquinone 8 + CO2 + H+ + Diphosphate  (cytosol)
   Genes: HMPREF9448_RS04795 [WP_008861469_1]

26. 1,4-dihydroxy-2-naphthoate octaprenyltransferase, EC 2.5.1.74
   1,4-Dihydroxy-2-naphthoate + H+ + All-trans-Octaprenyl diphosphate -> 2-Demethylmenaquinol 8 + CO2 + Diphosphate  (cytosol)
   Genes: HMPREF9448_RS04795 [WP_008861469_1]

27. S-adenosylmethione:2-demthylmenaquinole methyltransferase (menaquinone 8), EC 2.1.1.163
   2-Demethylmenaquinol 8 + S-Adenosyl-L-methionine -> S-Adenosyl-L-homocysteine + H+ + Menaquinol 8  (cytosol)
   Genes: ubiE [WP_008861204_1]

28. Naphthoate synthase, EC 4.1.3.36
   O-Succinylbenzoyl-CoA -> Coenzyme A + 1,4-Dihydroxy-2-naphthoate  (cytosol)
   Genes: menB [WP_008861770_1]

29. ISC Cysteine desulfuration
   L-Cysteine + IscS sulfur acceptor protein -> L-Alanine + IscS with bound sulfur  (cytosol)

30. O-Phospho-4-hydroxy-L-threonine:2-oxoglutarate aminotransferase, EC 2.6.1.52
   L-Glutamate + 2-Oxo-3-hydroxy-4-phosphobutanoate <-> 2-Oxoglutarate + O-Phospho-4-hydroxy-L-threonine  (cytosol)
   Genes: serC [WP_008860837_1]

31. 4-Hydroxy-L-threonine synthase, EC 4.2.3.1
   H2O + O-Phospho-4-hydroxy-L-threonine -> 4-Hydroxy-L-threonine + Phosphate  (cytosol)
   Genes: thrC [WP_008861310_1]

32. 4-Hydroxy-L-threonine kinase, EC 2.7.1
   4-Hydroxy-L-threonine + ATP -> ADP + H+ + O-Phospho-4-hydroxy-L-threonine  (cytosol)

33. 4-amino-2-methyl-5-phosphomethylpyrimidine synthetase
   5-amino-1-(5-phospho-D-ribosyl)imidazole + H2O -> 4-Amino-2-methyl-5-phosphomethylpyrimidine + 2 Formate + 4 H+  (cytosol)
   Genes: thiC [WP_008862163_1]

34. Phosphomethylpyrimidine kinase, EC 2.7.4.7
   4-Amino-2-methyl-5-phosphomethylpyrimidine + ATP -> 2-Methyl-4-amino-5-hydroxymethylpyrimidine diphosphate + ADP  (cytosol)
   Genes: thiD [WP_008862158_1]

35. 4-amino-2-methyl-5-phosphomethylpyrimidine synthetase
   5-amino-1-(5-phospho-D-ribosyl)imidazole + H2O + Nicotinamide adenine dinucleotide -> 4-Amino-2-methyl-5-phosphomethylpyrimidine + 2 Formate + 3 H+ + Nicotinamide adenine dinucleotide - reduced  (cytosol)
   Genes: thiC [WP_008862163_1]

36. Aspartate 1-decarboxylase, EC 4.1.1.15
   L-Aspartate + H+ -> Beta-Alanine + CO2  (cytosol)
   Genes: panD [WP_008861754_1]

37. Pantothenate synthase, EC 6.3.2.1
   Beta-Alanine + ATP + (R)-Pantoate -> AMP + H+ + (R)-Pantothenate + Diphosphate  (cytosol)
   Genes: panC [WP_008861755_1]

38. Pantothenate kinase, EC 2.7.1.33
   ATP + (R)-Pantothenate -> D-4'-Phosphopantothenate + ADP + H+  (cytosol)
   Genes: HMPREF9448_RS02580 [WP_008861026_1] or udk [WP_008862466_1]

39. L-aspartate oxidase
   L-Aspartate + Ubiquinone-8 -> H+ + Iminoaspartate + Ubiquinol-8  (cytosol)

40. Quinolinate synthase, EC 2.5.1.72
   Dihydroxyacetone phosphate + Iminoaspartate -> 2 H2O + Phosphate + Quinolinate  (cytosol)
   Genes: nadA [WP_008863012_1]

41. Nicotinate-nucleotide diphosphorylase (carboxylating), EC 2.4.2.19
   2 H+ + 5-Phospho-alpha-D-ribose 1-diphosphate + Quinolinate -> CO2 + Nicotinate D-ribonucleotide + Diphosphate  (cytosol)
   Genes: nadC [WP_008861627_1]

42. Biotin synthase, EC 2.8.1.6
   Dethiobiotin + 2 Sulfur <-> Biotin + Hydrogen sulfide  (cytosol)

43. Biotin synthase, EC 2.8.1.6
   S-Adenosyl-L-methionine + Dethiobiotin + Sulfur -> Biotin + 5'-Deoxyadenosine + H+ + L-Methionine  (cytosol)
   Genes: bioB [WP_008861634_1]

44. 5'-deoxyadenosine nuclosidase
   5'-Deoxyadenosine + H2O -> 5'-deoxyribose + Adenine  (cytosol)

45. 3,4-Dihydroxy-2-butanone-4-phosphate synthase, EC 4.1.99.12
   D-Ribulose 5-phosphate -> 3,4-dihydroxy-2-butanone 4-phosphate + Formate + H+  (cytosol)
   Genes: HMPREF9448_RS10345 [WP_008862520_1]

46. Riboflavin synthase, EC 2.5.1.78
   4-(1-D-Ribitylamino)-5-aminouracil + 3,4-dihydroxy-2-butanone 4-phosphate -> 6,7-Dimethyl-8-(1-D-ribityl)lumazine + 2 H2O + Phosphate  (cytosol)
   Genes: ribH [WP_008863124_1] or (HMPREF9448_RS04785 [WP_008861467_1] and ribH [WP_008863124_1])

47. Riboflavin synthase, EC 2.5.1.9
   2 6,7-Dimethyl-8-(1-D-ribityl)lumazine -> 4-(1-D-Ribitylamino)-5-aminouracil + Riboflavin  (cytosol)
   Genes: ribH [WP_008863124_1] or (HMPREF9448_RS04785 [WP_008861467_1] and ribH [WP_008863124_1])

48. Riboflavin kinase, EC 2.7.1.26
   ATP + Riboflavin -> ADP + FMN + H+  (cytosol)
   Genes: HMPREF9448_RS13245 [WP_008863086_1]

49. FMN adenylyltransferase, EC 2.7.7.2
   ATP + FMN + H+ -> Flavin adenine dinucleotide oxidized + Diphosphate  (cytosol)
   Genes: HMPREF9448_RS13245 [WP_008863086_1]

50. FMN reductase, EC 1.5.1.42
   FMN + H+ + Nicotinamide adenine dinucleotide - reduced -> Reduced FMN + Nicotinamide adenine dinucleotide  (cytosol)
   Genes: HMPREF9448_RS11405 [WP_008862728_1]

51. 1-hydroxy-2-methyl-2-(E)-butenyl 4-diphosphate reductase (dmpp), EC 1.17.1.2
   H+ + 1-hydroxy-2-methyl-2-(E)-butenyl 4-diphosphate + Nicotinamide adenine dinucleotide - reduced -> Dimethylallyl diphosphate + H2O + Nicotinamide adenine dinucleotide  (cytosol)
   Genes: HMPREF9448_RS03765 [WP_008861259_1] or rpsA [WP_008862632_1]

52. Dimethylallyltranstransferase, EC 2.5.1.1
   Dimethylallyl diphosphate + Isopentenyl diphosphate -> Geranyl diphosphate + Diphosphate  (cytosol)
   Genes: HMPREF9448_RS03745 [WP_008861255_1] or HMPREF9448_RS13120 [WP_008863060_1]

53. Geranyltranstransferase, EC 2.5.1.10
   Geranyl diphosphate + Isopentenyl diphosphate -> Farnesyl diphosphate + Diphosphate  (cytosol)
   Genes: HMPREF9448_RS03745 [WP_008861255_1] or HMPREF9448_RS13120 [WP_008863060_1]

54. Octaprenyl pyrophosphate synthase, EC 2.5.1.90
   Farnesyl diphosphate + 5 Isopentenyl diphosphate -> All-trans-Octaprenyl diphosphate + 5 Diphosphate  (cytosol)
   Genes: HMPREF9448_RS13120 [WP_008863060_1]

55. Undecaprenyl diphosphate synthase, EC 2.5.1, 2.5.1.31, 2.5.1.
   Farnesyl diphosphate + 8 Isopentenyl diphosphate -> 8 Diphosphate + Undecaprenyl diphosphate  (cytosol)
   Genes: HMPREF9448_RS09690 [WP_008862387_1]

56. Isopentenyl-diphosphate D-isomerase, EC 5.3.3.2
   Isopentenyl diphosphate <-> Dimethylallyl diphosphate  (cytosol)
   Genes: HMPREF9448_RS07430 [WP_008861977_1]

57. Erythrose 4-phosphate dehydrogenase, EC 1.2.1.72
   D-Erythrose 4-phosphate + H2O + Nicotinamide adenine dinucleotide <-> 4-Phospho-D-erythronate + 2 H+ + Nicotinamide adenine dinucleotide - reduced  (cytosol)
   Genes: gap [WP_008863215_1]

58. Erythronate 4-phosphate (4per) dehydrogenase, EC 1.1.1.290
   4-Phospho-D-erythronate + Nicotinamide adenine dinucleotide <-> H+ + Nicotinamide adenine dinucleotide - reduced + 2-Oxo-3-hydroxy-4-phosphobutanoate  (cytosol)
   Genes: HMPREF9448_RS01650 [WP_008860838_1] or pdxB [WP_008863151_1]

59. GDP diphosphokinase, EC 2.7.6.5
   ATP + GDP -> AMP + H+ + Guanosine 3',5'-bis(diphosphate)  (cytosol)
   Genes: HMPREF9448_RS03785 [WP_008861263_1]

60. Guanosine-3',5'-bis(diphosphate) 3'-diphosphatase, EC 3.1.7.2
   H2O + Guanosine 3',5'-bis(diphosphate) -> GDP + Diphosphate  (cytosol)
   Genes: HMPREF9448_RS03785 [WP_008861263_1] or mazG [WP_008861980_1]

61. GTP cyclohydrolase I, EC 3.5.4.16
   GTP + H2O -> 2-Amino-4-hydroxy-6-(erythro-1,2,3-trihydroxypropyl)dihydropteridine triphosphate + Formate + H+  (cytosol)
   Genes: folE [WP_008860704_1] or queF [WP_008861103_1]

62. Dihydroneopterin triphosphate pyrophosphatase, EC 3.6.1.67
   2-Amino-4-hydroxy-6-(erythro-1,2,3-trihydroxypropyl)dihydropteridine triphosphate + H2O -> Dihydroneopterin monophosphate + H+ + Diphosphate  (cytosol)
   Genes: HMPREF9448_RS00140 [WP_008860664_1] or HMPREF9448_RS11085 [WP_008862662_1]

63. Dihydroneopterin monophosphate dephosphorylase, EC 3.6.1.-
   Dihydroneopterin monophosphate + H2O -> Dihydroneopterin + Phosphate  (cytosol)
   Genes: HMPREF9448_RS00140 [WP_008860664_1] or HMPREF9448_RS11085 [WP_008862662_1]

64. Dihydroneopterin aldolase reversible, EC 4.1.2.25
   Dihydroneopterin <-> 6-hydroxymethyl dihydropterin + Glycolaldehyde  (cytosol)
   Genes: folB [WP_008862676_1]

65. 6-hydroxymethyl-dihydropterin pyrophosphokinase, EC 2.7.6.3
   6-hydroxymethyl dihydropterin + ATP -> 6-hydroxymethyl-dihydropterin pyrophosphate + AMP + H+  (cytosol)
   Genes: folK [WP_008862933_1]

66. GTP cyclohydrolase II (25drapp), EC 3.5.4.25
   GTP + 3 H2O -> 2,5-Diamino-6-(ribosylamino)-4-(3H)-pyrimidinone 5'-phosphate + Formate + 2 H+ + Diphosphate  (cytosol)
   Genes: HMPREF9448_RS10345 [WP_008862520_1]

67. Diaminohydroxyphosphoribosylaminopryrimidine deaminase (25drapp), EC 3.5.4.26
   2,5-Diamino-6-(ribosylamino)-4-(3H)-pyrimidinone 5'-phosphate + H+ + H2O -> 5-Amino-6-(5'-phosphoribosylamino)uracil + Ammonium  (cytosol)
   Genes: ribD [WP_008862390_1]

68. 5-amino-6-(5-phosphoribosylamino)uracil reductase, EC 1.1.1.193
   5-Amino-6-(5'-phosphoribosylamino)uracil + H+ + Nicotinamide adenine dinucleotide phosphate - reduced -> 5-Amino-6-(5'-phosphoribitylamino)uracil + Nicotinamide adenine dinucleotide phosphate  (cytosol)
   Genes: ribD [WP_008862390_1]

69. Pyrimidine phosphatase, EC 3.1.3.-
   5-Amino-6-(5'-phosphoribitylamino)uracil + H2O -> 4-(1-D-Ribitylamino)-5-aminouracil + Phosphate  (cytosol)

70. GTP diphosphokinase, EC 2.7.6.5
   ATP + GTP -> AMP + Guanosine 3'-diphosphate 5'-triphosphate + H+  (cytosol)
   Genes: HMPREF9448_RS03785 [WP_008861263_1] or HMPREF9448_RS06835 [WP_008861857_1]

71. Guanosine 3'-diphosphate 5'-triphosphate 3'-diphosphatase, EC 3.1.7.2
   Guanosine 3'-diphosphate 5'-triphosphate + H2O -> GTP + Diphosphate  (cytosol)
   Genes: HMPREF9448_RS03785 [WP_008861263_1] or mazG [WP_008861980_1]

72. Hydroxymethylpyrimidine kinase (ATP), EC 2.7.1.49
   4-Amino-5-hydroxymethyl-2-methylpyrimidine + ATP -> 4-Amino-2-methyl-5-phosphomethylpyrimidine + ADP + H+  (cytosol)
   Genes: thiD [WP_008862158_1]

73. Isochorismate synthase, EC 5.4.4.2
   Chorismate <-> Isochorismate  (cytosol)
   Genes: HMPREF9448_RS14170 [WP_008861768_1]

74. 1-hydroxy-2-methyl-2-(E)-butenyl 4-diphosphate reductase (ipdp), EC 1.17.1.2
   H+ + 1-hydroxy-2-methyl-2-(E)-butenyl 4-diphosphate + Nicotinamide adenine dinucleotide - reduced -> H2O + Isopentenyl diphosphate + Nicotinamide adenine dinucleotide  (cytosol)
   Genes: HMPREF9448_RS03765 [WP_008861259_1] or rpsA [WP_008862632_1]

75. 3-methyl-2-oxobutanoate hydroxymethyltransferase, EC 2.1.2.11
   3-Methyl-2-oxobutanoate + H2O + 5,10-Methylenetetrahydrofolate -> 2-Dehydropantoate + 5,6,7,8-Tetrahydrofolate  (cytosol)
   Genes: panB [WP_008863220_1]

76. 2-dehydropantoate 2-reductase, EC 1.1.1.169
   2-Dehydropantoate + H+ + Nicotinamide adenine dinucleotide phosphate - reduced -> Nicotinamide adenine dinucleotide phosphate + (R)-Pantoate  (cytosol)

77. NAD diphosphatase, EC 3.6.1.9
   H2O + Nicotinamide adenine dinucleotide -> AMP + 2 H+ + NMN  (cytosol)
   Genes: ligA [WP_008861070_1] or HMPREF9448_RS12830 [WP_008863005_1]

78. Nicotinamide-nucleotide adenylyltransferase, EC 2.7.7.18
   ATP + H+ + NMN -> Nicotinamide adenine dinucleotide + Diphosphate  (cytosol)
   Genes: nadD [WP_008862173_1]

79. NAD kinase, EC 2.7.1.23
   ATP + Nicotinamide adenine dinucleotide -> ADP + H+ + Nicotinamide adenine dinucleotide phosphate  (cytosol)
   Genes: HMPREF9448_RS11360 [WP_008862719_1]

80. NAD synthase (nh3), EC 6.3.1.5
   ATP + Deamino-NAD+ + Ammonium -> AMP + H+ + Nicotinamide adenine dinucleotide + Diphosphate  (cytosol)
   Genes: HMPREF9448_RS06355 [WP_008861759_1]

81. Nicotinamidase, EC 3.5.1.19
   H2O + Nicotinamide -> Nicotinate + Ammonium  (cytosol)

82. Phosphopantothenoylcysteine decarboxylase, EC 4.1.1.36
   N-((R)-4-Phosphopantothenoyl)-L-cysteine + H+ -> CO2 + Pantetheine 4'-phosphate  (cytosol)
   Genes: coaBC [WP_008860700_1]

83. Pantetheine-phosphate adenylyltransferase, EC 2.7.7.3
   ATP + H+ + Pantetheine 4'-phosphate -> Dephospho-CoA + Diphosphate  (cytosol)
   Genes: coaD [WP_008862898_1]

84. Dephospho-CoA kinase, EC 2.7.1.24
   ATP + Dephospho-CoA -> ADP + Coenzyme A + H+  (cytosol)
   Genes: coaE [WP_008861826_1]

85. Ribosylnicotinamide kinase, EC 2.7.1.22
   ATP + N Ribosylnicotinamide C11H15N2O5 -> ADP + H+ + NMN  (cytosol)
   Genes: WP_083855861.1

86. Tyrosine lyase, EC 4.1.99.19
   S-Adenosyl-L-methionine + Nicotinamide adenine dinucleotide phosphate - reduced + L-Tyrosine -> P-Cresol + 5'-Deoxyadenosine + Dehydroglycine + H+ + L-Methionine + Nicotinamide adenine dinucleotide phosphate  (cytosol)
   Genes: HMPREF9448_RS08335 [WP_008862162_1]

87. Biotin synthase
   [2Fe-2S] iron-sulfur cluster + S-Adenosyl-L-methionine + Dethiobiotin -> [2Fe-1S] desulfurated iron-sulfur cluster + Biotin + 5'-Deoxyadenosine + H+ + L-Methionine  (cytosol)
   Genes: bioB [WP_008861634_1]

88. SUF [2Fe-2S] regeneration
   [2Fe-1S] desulfurated iron-sulfur cluster + ATP + H2O + SufBCD scaffold complex + SufSE with bound sulfur -> ADP + 5 H+ + Phosphate + SufBCD with bound [2Fe-2S] cluster + SufSE sulfur acceptor complex  (cytosol)
   Genes: HMPREF9448_RS04605 [WP_008861432_1] and HMPREF9448_RS14550 [WP_008862707_1] and sufD [WP_008862708_1] and sufC [WP_008862709_1] and sufB [WP_008862711_1]

89. SUF [2Fe-2S] Transfer
   4 H+ + SufBCD with bound [2Fe-2S] cluster -> [2Fe-2S] iron-sulfur cluster + SufBCD scaffold complex  (cytosol)

90. SUF Cysteine desulfuration
   L-Cysteine + SufSE sulfur acceptor complex -> L-Alanine + SufSE with bound sulfur  (cytosol)
   Genes: HMPREF9448_RS04605 [WP_008861432_1] and HMPREF9448_RS14550 [WP_008862707_1]

Genes: thrC, mltG, glyA, ubiE, thiC, ribD, panD, bioB, ispE, HMPREF9448_RS10345, HMPREF9448_RS11880, HMPREF9448_RS08095, HMPREF9448_RS04795, menB, folB, WP_008861116.1, HMPREF9448_RS03745, HMPREF9448_RS13120, HMPREF9448_RS03765, rpsA, HMPREF9448_RS00140, HMPREF9448_RS11085, coaE, HMPREF9448_RS08160, dxs, gap, HMPREF9448_RS13245, HMPREF9448_RS11405, HMPREF9448_RS03785, mazG, folE, queF, HMPREF9448_RS06835, thiD, folK, HMPREF9448_RS14170, HMPREF9448_RS07430, ispF, HMPREF9448_RS10690, panB, ligA, HMPREF9448_RS12830, HMPREF9448_RS11360, HMPREF9448_RS06355, nadD, nadC, serC, menD, panC, pdxA, HMPREF9448_RS11375, HMPREF9448_RS01650, pdxB, HMPREF9448_RS02580, udk, coaBC, coaD, nadA, ribH, HMPREF9448_RS04785, WP_083855861.1, HMPREF9448_RS04605, HMPREF9448_RS14550, sufD, sufC, sufB, HMPREF9448_RS06410, thiL, HMPREF9448_RS08330, HMPREF9448_RS08335, HMPREF9448_RS09690